Generated from BioCyc Pathway/Genome Database (SystemsBioinformatics/pub-data): molybdenum cofactor biosynthesis
Organism: Pseudomonas putida KT2440
6 reactions and 5 genes.
The model file names no subsystems; reactions are grouped by the subsystem or pathway that their identifiers have in BiGG, VMH, KEGG or MetaCyc, so a group may be only a fragment of its pathway.

1. Cnx1 (ambiguous), EC 2.10.1.1
   molybdopterin adenine dinucleotide + molybdate + H+ <-> MoO2-molybdopterin cofactor + AMP + H2O  (CCO-CYTOSOL)
   Genes: PP_2123
   Note: BIOCYC: RXN-8348

2. molybdate transport via ABC system, EC 3.6.3.29
   molybdate [CCO-OUT] + H2O [CCO-IN] + ATP [CCO-IN] -> molybdate [CCO-IN] + ADP [CCO-IN] + phosphate [CCO-IN] + H+ [CCO-IN]
   Note: BIOCYC: ABC-19-RXN

3. GTP 8,9-lyase (cyclic pyranopterin monophosphate-forming), EC 4.1.99.22
   GTP + a reduced electron acceptor + S-adenosyl-L-methionine -> (8S)-3',8-cyclo-7,8-dihydroguanosine 5'-triphosphate + 5'-deoxyadenosine + an oxidized electron acceptor + L-methionine + H+  (CCO-CYTOSOL)
   Genes: PP_4597
   Note: BIOCYC: RXN-8340

4. RXN-17809, EC 4.6.1.17
   (8S)-3',8-cyclo-7,8-dihydroguanosine 5'-triphosphate <-> cyclic pyranopterin phosphate + diphosphate  (CCO-CYTOSOL)
   Genes: PP_4597
   Note: BIOCYC: RXN-17809

5. MPT synthase, EC 2.8.1.12
   cyclic pyranopterin phosphate + 2 a thiocarboxylated + H2O -> molybdopterin + 2 a small subunit of molybdopterin synthase + 4 H+  (CCO-CYTOSOL)
   Genes: (PP_1293) or (PP_1294)
   Note: BIOCYC: RXN-8342

6. ATP:molybdopterin-synthase adenylyltransferase, EC 2.7.7.80
   a small subunit of molybdopterin synthase + ATP + H+ <-> a carboxy-adenylated + diphosphate  (CCO-CYTOSOL)
   Genes: PP_0735
   Note: BIOCYC: RXN-11361